One subsystem of AGORA2 Ruminococcus bicirculans ERR1022408, a genome-scale metabolic model of Ruminococcus bicirculans ERR1022408, version 2.01: 11 reactions and 12 genes.

1. aspartate kinase, irreversible
   L-aspartate + ATP => 4-Phospho-L-aspartate + ADP  (cytosol)
   Genes: ERR1022408.contigs.RAST.CDS.1352

2. aspartate-semialdehyde dehydrogenase, EC 1.2.1.11
   L-Aspartate 4-semialdehyde + NADP+ + phosphate <=> 4-Phospho-L-aspartate + H+ + NADPH  (cytosol)
   Genes: ERR1022408.contigs.RAST.CDS.2265

3. homoserine dehydrogenase (NADH), EC 1.1.1.3
   L-homoserine + NAD+ <=> L-Aspartate 4-semialdehyde + H+ + NADH  (cytosol)
   Genes: ERR1022408.contigs.RAST.CDS.2657

4. homoserine dehydrogenase (NADPH), EC 1.1.1.3
   L-homoserine + NADP+ <=> L-Aspartate 4-semialdehyde + H+ + NADPH  (cytosol)
   Genes: ERR1022408.contigs.RAST.CDS.2657

5. homoserine kinase, EC 2.7.1.39
   ATP + L-homoserine => ADP + H+ + O-phosphonato-L-homoserine(2-)  (cytosol)
   Genes: ERR1022408.contigs.RAST.CDS.577 or ERR1022408.contigs.RAST.CDS.2654

6. Threonine Synthase, EC 4.2.3.1
   H2O + O-phosphonato-L-homoserine(2-) => phosphate + L-threonine  (cytosol)
   Genes: ERR1022408.contigs.RAST.CDS.1757

7. L-Threonine Deaminase, EC 4.3.1.19
   L-threonine => 2-Oxobutanoate + Ammonium  (cytosol)
   Genes: ERR1022408.contigs.RAST.CDS.624

8. 3-Phospho-D-glycerateNAD+ 2-oxidoreductase, EC 1.1.1.95
   3-Phospho-D-glycerate + NAD+ <=> 3-phosphonatooxypyruvate(3-) + H+ + NADH  (cytosol)
   Genes: ERR1022408.contigs.RAST.CDS.2929 or ERR1022408.contigs.RAST.CDS.53 or ERR1022408.contigs.RAST.CDS.2288

9. Phosphoserine Transaminase, EC 2.6.1.52
   3-phosphonatooxypyruvate(3-) + L-glutamate => 2-Oxoglutarate + O-Phospho-L-serine  (cytosol)
   Genes: ERR1022408.contigs.RAST.CDS.2927

10. Phosphoserine Phosphatase (L-Serine), EC 3.1.3.3
   H2O + O-Phospho-L-serine => phosphate + L-serine  (cytosol)
   Genes: ERR1022408.contigs.RAST.CDS.577

11. Glycine Hydroxymethyltransferase, Reversible, EC 2.1.2.1
   L-serine + 5,6,7,8-Tetrahydrofolate <=> Glycine + H2O + 5,10-Methylenetetrahydrofolate  (cytosol)
   Genes: ERR1022408.contigs.RAST.CDS.1765

Genes: ERR1022408.contigs.RAST.CDS.2265, ERR1022408.contigs.RAST.CDS.1352, ERR1022408.contigs.RAST.CDS.1765, ERR1022408.contigs.RAST.CDS.2657, ERR1022408.contigs.RAST.CDS.577, ERR1022408.contigs.RAST.CDS.2654, ERR1022408.contigs.RAST.CDS.2929, ERR1022408.contigs.RAST.CDS.53, ERR1022408.contigs.RAST.CDS.2288, ERR1022408.contigs.RAST.CDS.2927, ERR1022408.contigs.RAST.CDS.624, ERR1022408.contigs.RAST.CDS.1757

Subsystem: Glycine, serine, alanine, and threonine metabolism